filtered-Reactions.tbl (DriesClose/Validation-PaRMMoSaHN): dZTP biosynthesis
Organism: an organism or community that the file does not name
17 reactions and 1 gene.

- H2O + NAD -> 2 H+ + AMP + Nicotinamide ribonucleotide in the cytosol. NAD+ phosphohydrolase (EC 3.6.1.23, 3.6.1.9, 3.6.1.19), encoded by BPNJPA_14830.
- H2O + FAD -> 2 H+ + AMP + FMN in the cytosol. FAD nucleotidohydrolase (EC 3.6.1.23, 3.6.1.9, 3.6.1.19), encoded by BPNJPA_14830.
- H2O + UDP-glucose -> 2 H+ + UMP + Glucose-1-phosphate in the cytosol. UDP-glucose glucophosphohydrolase (EC 3.6.1.23, 3.6.1.9, 3.6.1.19), encoded by BPNJPA_14830.
- H2O + GTP -> 2 H+ + PPi + GMP in the cytosol. GTP diphosphohydrolase (diphosphate-forming) (EC 3.6.1.23, 3.6.1.9, 3.6.1.19), encoded by BPNJPA_14830.
- H2O + 3-phosphoadenylylsulfate -> 2 H+ + Adenosine 3-5-bisphosphate + Sulfate in the cytosol. 3'-phosphoadenylyl-sulfate sulfohydrolase (EC 3.6.1.23, 3.6.1.9, 3.6.1.19), encoded by BPNJPA_14830.
- H2O + UTP -> 2 H+ + PPi + UMP in the cytosol. Uridine triphosphate pyrophosphohydrolase (EC 3.6.1.23, 3.6.1.9, 3.6.1.19), encoded by BPNJPA_14830.
- H2O + ITP -> 2 H+ + PPi + IMP in the cytosol. Inosine 5'-triphosphate pyrophosphohydrolase (EC 3.6.1.23, 3.6.1.9, 3.6.1.19), encoded by BPNJPA_14830.
- Adenylosuccinate <-> AMP + Fumarate in the cytosol. N6-(1,2-dicarboxyethyl)AMP AMP-lyase (fumarate-forming) (EC 4.3.2.2), no gene assigned.
- SAICAR <-> H+ + Fumarate + AICAR in the cytosol. 1-(5'-Phosphoribosyl)-5-amino-4-(N-succinocarboxamide)-imidazole AMP-lyase (EC 4.3.2.2), no gene assigned.
- H2O + dGTP -> 2 H+ + PPi + dGMP in the cytosol. 2'-Deoxyguanosine 5'-triphosphate diphosphohydrolase (EC 3.6.1.23, 3.6.1.9, 3.6.1.19), encoded by BPNJPA_14830.
- H2O + dUTP -> 2 H+ + PPi + dUMP in the cytosol. dUTP nucleotidohydrolase (EC 3.6.1.23, 3.6.1.9, 3.6.1.19), encoded by BPNJPA_14830.
- H2O + XTP -> 2 H+ + PPi + XMP in the cytosol. XTP pyrophosphohydrolase (EC 3.6.1.23, 3.6.1.9, 3.6.1.19), encoded by BPNJPA_14830.
- H2O + Deamido-NAD -> 2 H+ + AMP + Nicotinate ribonucleotide in the cytosol. Deamino-NAD+ nucleotidohydrolase (EC 3.6.1.23, 3.6.1.9, 3.6.1.19), encoded by BPNJPA_14830.
- H2O + Dephospho-CoA -> 2 H+ + AMP + Phosphopantetheine in the cytosol. Dephospho-CoA nucleotidohydrolase (EC 3.6.1.23, 3.6.1.9, 3.6.1.19), encoded by BPNJPA_14830.
- H2O + dITP -> 2 H+ + PPi + dIMP in the cytosol. 2'-Deoxyinosine-5'-triphosphate pyrophosphohydrolase (EC 3.6.1.23, 3.6.1.9, 3.6.1.19), encoded by BPNJPA_14830.
- H2O + Dinucleotide -> 2 Mononucleotide in the cytosol. Dinucleotide nucleotidohydrolase (EC 3.6.1.23, 3.6.1.9, 3.6.1.19), encoded by BPNJPA_14830.
- H2O + 6-Thioinosine-5'-triphosphate -> H+ + PPi + 6-Thioinosine 5'-monophosphate in the cytosol. inosine triphosphate pyrophosphatase (EC 3.6.1.23, 3.6.1.9, 3.6.1.19), encoded by BPNJPA_14830.